Cardiolipin Biosynthesis CL(18:0/18:0/22:5(7Z,10Z,13Z,16Z,19Z)/22:6(4Z,7Z,10Z,13Z,16Z,19Z)) (SMP0093558, PW094579)

Organism: Rattus norvegicus
Category: Metabolic

Summary
Cardiolipin (CL) is an important component of the inner mitochondrial membrane where it constitutes about 20% of the total lipid composition. It is essential for the optimal function of numerous enzymes that are involved in mitochondrial energy metabolism (Wikipedia). Cardiolipin biosynthesis occurs mainly in the mitochondria, but there also exists an alternative synthesis route for CDP-diacylglycerol that takes place in the endoplasmic reticulum. This second route may supplement this pathway. All membrane-localized enzymes are coloured dark green in the image. First, dihydroxyacetone phosphate (or glycerone phosphate) from glycolysis is used by the cytosolic enzyme glycerol-3-phosphate dehydrogenase [NAD(+)] to synthesize sn-glycerol 3-phosphate. Second, the mitochondrial outer membrane enzyme glycerol-3-phosphate acyltransferase esterifies an acyl-group to the sn-1 position of sn-glycerol 3-phosphate to form 1-acyl-sn-glycerol 3-phosphate (lysophosphatidic acid or LPA). Third, the enzyme 1-acyl-sn-glycerol-3-phosphate acyltransferase converts LPA into phosphatidic acid (PA or 1,2-diacyl-sn-glycerol 3-phosphate) by esterifying an acyl-group to the sn-2 position of the glycerol backbone. PA is then transferred to the inner mitochondrial membrane to continue cardiolipin synthesis. Fourth, magnesium-dependent phosphatidate cytidylyltransferase catalyzes the conversion of PA into CDP-diacylglycerol. Fifth, CDP-diacylglycerol--glycerol-3-phosphate 3-phosphatidyltransferase synthesizes phosphatidylglycerophosphate (PGP). Sixth, phosphatidylglycerophosphatase and protein-tyrosine phosphatase dephosphorylates PGP to form phosphatidylglycerol (PG). Last, cardiolipin synthase catalyzes the synthesis of cardiolipin by transferring a phosphatidyl group from a second CDP-diacylglycerol to PG. It requires a divalent metal cation cofactor.

Proteins
Phosphatidate cytidylyltransferase (Cds2, G3V8W2); Phosphatidylglycerophosphatase and protein-tyrosine phosphatase 1 (Ptpmt1, G3V7B6); CDP-diacylglycerol--glycerol-3-phosphate 3-phosphatidyltransferase (Pgs1, D4A5W8); Cardiolipin synthase (CMP-forming) (Crls1, Q5U2V5); Glycerol-3-phosphate dehydrogenase [NAD(+)] (Gpd1l, D3ZAP9); Glycerol-3-phosphate acyltransferase 2, mitochondrial (Gpat2, D3ZI76); 1-acylglycerol-3-phosphate O-acyltransferase 1

Metabolites
CDP-DG(18:0/18:0); CDP-DG(22:5(7Z,10Z,13Z,16Z,19Z)/22:6(4Z,7Z,10Z,13Z,16Z,19Z)); CL(18:0/18:0/22:5(7Z,10Z,13Z,16Z,19Z)/22:6(4Z,7Z,10Z,13Z,16Z,19Z)); Coenzyme A; Cytidine monophosphate; Cytidine triphosphate; Dihydroxyacetone phosphate; Glycerol 3-phosphate; Hydrogen Ion; LPA(18:0/0:0); NAD; NADH; PA(18:0/18:0); PG(18:0/18:0); PGP(18:0/18:0); Phosphate; Pyrophosphate; Stearoyl-CoA; Water

Reactions and transport
1. NADH + Dihydroxyacetone phosphate + Hydrogen Ion => NAD + Glycerol 3-phosphate; enzyme: Glycerol-3-phosphate dehydrogenase [NAD(+)], cytoplasmic (Gpd1l)
2. Stearoyl-CoA + Glycerol 3-phosphate => Coenzyme A + LPA(18:0/0:0); enzyme: Glycerol-3-phosphate acyltransferase 2, mitochondrial (Gpat2)
3. Stearoyl-CoA + LPA(18:0/0:0) => Coenzyme A + PA(18:0/18:0); enzyme: 1-acylglycerol-3-phosphate O-acyltransferase 1
4. Transport: PA(18:0/18:0) [Mitochondrial Outer Membrane] => PA(18:0/18:0) [Mitochondrial Inner Membrane]
5. Cytidine triphosphate + PA(18:0/18:0) => Pyrophosphate + CDP-DG(18:0/18:0); enzyme: Phosphatidate cytidylyltransferase (Cds2); EC 2.7.7.41
6. CDP-DG(18:0/18:0) + Glycerol 3-phosphate => Cytidine monophosphate + PGP(18:0/18:0); enzyme: CDP-diacylglycerol--glycerol-3-phosphate 3-phosphatidyltransferase (Pgs1); EC 2.7.8.5
7. Water + PGP(18:0/18:0) => PG(18:0/18:0) + Phosphate; enzyme: Phosphatidylglycerophosphatase and protein-tyrosine phosphatase 1 (Ptpmt1)
8. PG(18:0/18:0) + CDP-DG(22:5(7Z,10Z,13Z,16Z,19Z)/22:6(4Z,7Z,10Z,13Z,16Z,19Z)) => Cytidine monophosphate + CL(18:0/18:0/22:5(7Z,10Z,13Z,16Z,19Z)/22:6(4Z,7Z,10Z,13Z,16Z,19Z)); enzyme: Cardiolipin synthase (CMP-forming) (Crls1)

Linked pathways
Glycolysis via Dihydroxyacetone phosphate